pyruvate fermentation to butanoate in Hyphomicrobium nitrativorans
Subsystem of Hyphomicrobium-nitrativorans (paromita98/RECONSTRUCTION-OF-GENOME-SCALE-METABOLIC-MODEL), a genome-scale metabolic model of Hyphomicrobium nitrativorans. It holds 28 reactions and 6 genes.

- NAD + (S)-3-Hydroxybutyryl-CoA <=> H+ + NADH + Acetoacetyl-CoA in the cytosol. (S)-3-Hydroxybutanoyl-CoA:NAD+ oxidoreductase (EC 1.1.1.35), encoded by NC_022997_1_2403866_2401920.
- 2 Acetyl-CoA <=> CoA + Acetoacetyl-CoA in the cytosol. Acetyl-CoA:acetyl-CoA C-acetyltransferase (EC 2.3.1.9), encoded by NC_022997_1_2401796_2400630 or NC_022997_1_627319_626147 or NC_022997_1_964539_965708.
- (S)-3-Hydroxybutyryl-CoA <=> H2O + Crotonyl-CoA in the cytosol. (S)-3-Hydroxybutanoyl-CoA hydro-lyase (EC 4.2.1.55), no gene assigned.
- (R)-3-Hydroxybutanoyl-CoA <=> H2O + Crotonyl-CoA in the cytosol. (3R)-3-Hydroxybutanoyl-CoA hydro-lyase (EC 4.2.1.55), no gene assigned.
- H+ + H2O + Crotonyl-CoA <=> 3-Hydroxybutanoyl-CoA in the cytosol. rxn03874 (EC 4.2.1.55), no gene assigned.
- 2 NADH + Crotonyl-CoA + 2 Oxidizedferredoxin => 2 NAD + Butyryl-CoA + 2 Reducedferredoxin in the cytosol. Butyryl-CoA dehydrogenase (Etf complex) (EC 1.3.1.109), encoded by NC_022997_1_3634796_3633636.
- Acetyl-CoA + Butyryl-CoA <=> CoA + 3-Oxohexanoyl-CoA in the cytosol. butanoyl-CoA:acetyl-CoA C-butanoyltransferase (EC 2.3.1.9, 2.3.1.16), encoded by NC_022997_1_2401796_2400543.
- NAD + (S)-Hydroxyhexanoyl-CoA <=> H+ + NADH + 3-Oxohexanoyl-CoA in the cytosol. (S)-Hydroxyhexanoyl-CoA:NAD+ oxidoreductase (EC 1.1.1.35), encoded by NC_022997_1_2403866_2401920.
- CO2 + H+ + Acetyl-CoA + 2 Reducedferredoxin <=> Pyruvate + CoA + 2 Oxidizedferredoxin in the cytosol. pyruvate ferredoxin oxidoreductase (EC 1.2.7.1, 1.2.7.2), no gene assigned.
- Pyruvate + 2 H+ + CoA + FMN => CO2 + Acetyl-CoA + FMNH2 in the cytosol. PDH2 (EC 1.2.7.1, 1.2.7.2), no gene assigned.
- CoA + 2-Oxobutyrate + 2 Oxidizedferredoxin => CO2 + H+ + Propionyl-CoA + 2 Reducedferredoxin in the cytosol. 2-oxobutanoate:ferredoxin 2-oxidoreductase (CoA-propionylating) (EC 1.2.7.1, 1.2.7.2), no gene assigned.
- NAD + (S)-3-Hydroxyhexadecanoyl-CoA <=> H+ + NADH + 3-Oxopalmitoyl-CoA in the cytosol. (S)-3-Hydroxyhexadecanoyl-CoA:NAD+ oxidoreductase (EC 1.1.1.35), encoded by NC_022997_1_2403866_2401920.
- NAD + (S)-3-Hydroxydodecanoyl-CoA <=> H+ + NADH + 3-Oxododecanoyl-CoA in the cytosol. (S)-3-Hydroxydodecanoyl-CoA:NAD+ oxidoreductase (EC 1.1.1.35), encoded by NC_022997_1_2403866_2401920.
- NAD + (S)-Hydroxydecanoyl-CoA <=> H+ + NADH + 3-Oxodecanoyl-CoA in the cytosol. (S)-Hydroxydecanoyl-CoA:NAD+ oxidoreductase (EC 1.1.1.35), encoded by NC_022997_1_2403866_2401920.
- NAD + (S)-Hydroxyoctanoyl-CoA <=> H+ + NADH + 3-Oxooctanoyl-CoA in the cytosol. (S)-Hydroxyoctanoyl-CoA:NAD+ oxidoreductase (EC 1.1.1.35), encoded by NC_022997_1_2403866_2401920.
- NAD + 3alpha,7alpha,24-Trihydroxy-5beta-cholestanoyl-CoA <=> H+ + NADH + 3alpha,7alpha-Dihydroxy-5beta-24-oxocholestanoyl-CoA in the cytosol. 3alpha,7alpha,24-trihydroxy-5beta-cholestanoyl-CoA:NAD+ oxidoreductase (EC 1.1.1.35), encoded by NC_022997_1_2403866_2401920.
- NAD + 3alpha,7alpha,12alpha,24-Tetrahydroxy-5beta-cholestanoyl-CoA <=> H+ + NADH + 3alpha,7alpha,12alpha-Trihydroxy-5beta-24-oxocholestanoyl-CoA in the cytosol. 3alpha,7alpha,12alpha,24-tetrahydroxy-5beta-cholestanoyl-CoA:NAD+ oxidoreductase (EC 1.1.1.35), encoded by NC_022997_1_2403866_2401920.
- NAD + (24R,25R)-3alpha,7alpha,12alpha,24-Tetrahydroxy-5beta-cholestan-26- oyl-CoA <=> H+ + NADH + 3alpha,7alpha,12alpha-Trihydroxy-5beta-24-oxocholestanoyl-CoA in the cytosol. 3alpha,7alpha,12alpha,24-tetrahydroxy-5beta-cholestanoyl-CoA:NAD+ oxidoreductase (EC 1.1.1.35), encoded by NC_022997_1_2403866_2401920.
- NAD + (Hydroxymethylphenyl)succinyl-CoA <=> H+ + NADH + Benzoylsuccinyl-CoA in the cytosol. (3S)-3-Hydroxyacyl-CoA:NAD+ oxidoreductase (EC 1.1.1.35), encoded by NC_022997_1_2403866_2401920.
- H+ + NADH + 3-Oxoadipyl-CoA => NAD + (3S)-3-Hydroxyadipyl-CoA in the cytosol. (S)-3-hydroxyacyl-CoA:NAD+ oxidoreductase (EC 1.1.1.35), encoded by NC_022997_1_2403866_2401920.
- NAD + (S)-3-Hydroxyacyl-CoA <=> H+ + NADH + 3-Oxoacyl-CoA in the cytosol. (3S)-3-Hydroxyacyl-CoA:NAD+ oxidoreductase (EC 1.1.1.35), encoded by NC_022997_1_2403866_2401920.
- H+ + NADH + 3-Oxotetradecanoyl-CoA => NAD + (S)-3-Hydroxytetradecanoyl-CoA in the cytosol. (S)-3-Hydroxytetradecanoyl-CoA:NAD+ oxidoreductase (EC 1.1.1.35), encoded by NC_022997_1_2403866_2401920.
- NAD + 3-Hydroxy-OPC8-CoA <=> H+ + NADH + 3-Oxo-OPC8-CoA in the cytosol. rxn07680 (EC 1.1.1.35), encoded by NC_022997_1_2403866_2401920.
- NAD + 3-Hydroxy-OPC6-CoA <=> H+ + NADH + 3-Oxo-OPC6-CoA in the cytosol. rxn07684 (EC 1.1.1.35), encoded by NC_022997_1_2403866_2401920.
- NAD + 3-Hydroxy-OPC4-CoA <=> H+ + NADH + 3-Oxo-OPC4-CoA in the cytosol. rxn07688 (EC 1.1.1.35), encoded by NC_022997_1_2403866_2401920.
- NAD + 3-Hydroxy-5-methylhex-4-enoyl-CoA <=> H+ + NADH + 5-Methyl-3-oxo-4-hexenoyl-CoA in the cytosol. 3-hydroxy-5-methylhex-4-enoyl-CoA:NAD+ oxidoreductase (EC 1.1.1.35), encoded by NC_022997_1_2403866_2401920.
- NAD + (S)-3-Hydroxyoctadecanoyl-CoA => H+ + NADH + 3-Oxostearoyl-CoA in the cytosol. 3-hydroxyacyl-CoA dehydrogenase (3-oxooctadecanoyl-CoA) (EC 1.1.1.35), encoded by NC_022997_1_2403866_2401920.
- NAD + (2R)-3-hydroxy-2-methylpropanoate <=> H+ + NADH + (2S)-2-methyl-3-oxopropanoate in the cytosol. 3-Hydroxy-2-methylpropanoate:NAD+ oxidoreductase (EC 1.1.1.35), encoded by NC_022997_1_2403866_2401920.

Genes: NC_022997_1_2401796_2400630, NC_022997_1_627319_626147, NC_022997_1_964539_965708, NC_022997_1_2401796_2400543, NC_022997_1_2403866_2401920, NC_022997_1_3634796_3633636